filtered-Reactions.tbl (DriesClose/Validation-PaRMMoSaHN): NADH to cytochrome bd oxidase electron transfer II
Organism: an organism or community that the file does not name
3 reactions and 5 genes.

1. NADH:ubiquinone oxidoreductase (rxn06108_c0), EC 7.1.1.2, 1.6.5.3
   H+ + NADH + Q -> NAD + QH2  (cytosol)
   Genes: KDHFCO_01890 or KDHFCO_09010 or KDHFCO_09015

2. cytochrome oxidase bd (ubiquinol-8: 2 protons) (periplasm) (rxn08288_c0), EC 7.1.1.7, 1.10.3.14
   2 H+ [cytosol] + 0.5 O2 [cytosol] + Ubiquinol-8 [cytosol] -> H2O [cytosol] + 2 H+ [extracellular space] + Ubiquinone-8 [cytosol]
   Genes: KDHFCO_09640 and KDHFCO_09645

3. ubiquinol oxidase (rxn12494_c0), EC 7.1.1.7, 1.10.3.14
   4 H+ [cytosol] + O2 [cytosol] + 2 Ubiquinol-8 [cytosol] -> 2 H2O [cytosol] + 4 H+ [extracellular space] + 2 Ubiquinone-8 [cytosol]
   Genes: KDHFCO_09640 and KDHFCO_09645

Genes: KDHFCO_01890, KDHFCO_09010, KDHFCO_09015, KDHFCO_09640, KDHFCO_09645